# Phospholipid Biosynthesis CL(17:0cycw7/19:0cycw7/19:0cycw7/14:0) (SMP0121810, PW123118)

Organism: Pseudomonas aeruginosa
Category: Metabolic
Propagated by homology from PW001485

## Reactions and transport
1. Dihydroxyacetone phosphate + Hydrogen Ion + NADPH => NADP + Glycerol 3-phosphate; catalysed by glycerol-3-phosphate dehydrogenase (aerobic); EC 1.1.1.94
2. CDP-DG(19:0cycw7/14:0) + Glycerol 3-phosphate => Cytidine monophosphate + Hydrogen Ion + PGP(19:0cycw7/14:0); EC 2.7.8.5
3. Water + PGP(19:0cycw7/14:0) => PG(19:0cycw7/14:0) + Phosphate; catalysed by phosphatidylglycerophosphatase
4. PG(19:0cycw7/14:0) + PG(17:0cycw7/19:0cycw7) => Glycerol + CL(17:0cycw7/19:0cycw7/19:0cycw7/14:0); catalysed by cardiolipin synthase (clsA); EC 2.7.8.-
5. 9,10-Methylenehexadecanoyl-CoA + Glycerol 3-phosphate => Coenzyme A + LPA(17:0cycw7/0:0); catalysed by Glycerol-3-phosphate acyltransferase (plsB)
6. LPA(17:0cycw7/0:0) + 11,12-Methyleneoctadecanoyl-CoA => Coenzyme A + PA(17:0cycw7/19:0cycw7)
7. PA(17:0cycw7/19:0cycw7) + Cytidine triphosphate + Hydrogen Ion => CDP-DG(17:0cycw7/19:0cycw7) + Pyrophosphate
8. L-Serine + CDP-DG(17:0cycw7/19:0cycw7) => Cytidine monophosphate + Hydrogen Ion + PS(17:0cycw7/19:0cycw7)
9. Hydrogen Ion + PS(17:0cycw7/19:0cycw7) => Carbon dioxide + PE(17:0cycw7/19:0cycw7); catalysed by Phosphatidylserine decarboxylase proenzyme (psd); EC 4.1.1.65
10. PG(19:0cycw7/14:0) + PE(17:0cycw7/19:0cycw7) => Ethanolamine + CL(17:0cycw7/19:0cycw7/19:0cycw7/14:0); EC 2.7.8.-
11. LPA(17:0cycw7/0:0) + acyl-[acp] => a holo-[acyl-carrier protein] + PA(17:0cycw7/19:0cycw7); EC 2.3.1.51
12. acyl-[acp] + Glycerol 3-phosphate => LPA(17:0cycw7/0:0) + a holo-[acyl-carrier protein]; catalysed by Glycerol-3-phosphate acyltransferase (plsB); EC 2.3.1.15

## Linked pathways
Glycolysis and Pyruvate Dehydrogenase (SMP0000807) via Dihydroxyacetone phosphate

## Proteins
Cardiolipin synthase A (clsA, B7V5T6); acyl-[acp]; Phosphatidylserine decarboxylase proenzyme (psd, A6VD70); Glycerol-3-phosphate acyltransferase (plsB, B7V2U0)

## Metabolites
11,12-Methyleneoctadecanoyl-CoA; 9,10-Methylenehexadecanoyl-CoA; CDP-DG(17:0cycw7/19:0cycw7); CDP-DG(19:0cycw7/14:0); CL(17:0cycw7/19:0cycw7/19:0cycw7/14:0); Carbon dioxide; Coenzyme A; Cytidine monophosphate; Cytidine triphosphate; Dihydroxyacetone phosphate; Ethanolamine; Glycerol; Glycerol 3-phosphate; Hydrogen Ion; L-Serine; LPA(17:0cycw7/0:0); NADP; NADPH; PA(17:0cycw7/19:0cycw7); PE(17:0cycw7/19:0cycw7); PG(17:0cycw7/19:0cycw7); PG(19:0cycw7/14:0); PGP(19:0cycw7/14:0); PS(17:0cycw7/19:0cycw7); Phosphate; Pyrophosphate; Water; a holo-[acyl-carrier protein]

## Summary
Phospholipids are membrane components in P. aeruginosa. All phospholipids contain sn-glycerol-3-phosphate esterified with fatty acids at the sn-1 and sn-2 positions. The reaction starts from a glycerone phosphate (dihydroxyacetone phosphate) produced in glycolysis. The glycerone phosphate is transformed into an sn-glycerol 3-phosphate (glycerol 3 phosphate) by NADPH-driven glycerol-3-phosphate dehydrogenase. sn-Glycerol 3-phosphate is transformed to a 1-acyl-sn-glycerol 3-phosphate (lysophosphatidic acid). This can be achieved by an sn-glycerol-3-phosphate acyltransferase that interacts either with a long-chain acyl-CoA or with an acyl-[acp]. The 1-acyl-sn-glycerol 3-phosphate is transformed into a 1,2-diacyl-sn-glycerol 3-phosphate (phosphatidic acid) through a 1-acylglycerol-3-phosphate O-acyltransferase. This compound is then converted into a CPD-diacylglycerol through a CTP phosphatidate cytididyltransferase. CPD-diacylglycerol can be transformed either into an L-1-phosphatidylserine or an L-1-phosphatidylglycerol-phosphate through a phosphatidylserine synthase or a phosphatidylglycerophosphate synthase, respectively. The L-1-phosphatidylserine transforms into L-1-phosphatidylethanolamine through a phosphatidylserine decarboxylase. On the other hand, L-1-phosphatidylglycerol-phosphate gets transformed into an L-1-phosphatidyl-glycerol through a phosphatidylglycerophosphatase. These 2 products combine to produce a cardiolipin and an ethanolamine. The L-1 phosphatidyl-glycerol can also interact with cardiolipin synthase resulting in a glycerol and a cardiolipin.